# Carbon metabolism - Jannaschia ovalis
KEGG pathway jov01200
Organism: Jannaschia ovalis (Prokaryotes > Bacteria > Alphaproteobacteria > Jannaschia)
Derived from the reference map by orthology, which does not show that the pathway is active here.
Only part of this genome's gene assignments is listed here.
Class: Pathway map

Pentose phosphate pathway (Pentose phosphate cycle) (module M00004, complete in this genome):
1) beta-D-Glucose 6-phosphate => D-Glucono-1,5-lactone 6-phosphate. beta-D-Glucose 6-phosphate + NADP+ <=> D-Glucono-1,5-lactone 6-phosphate + NADPH + H+ (R02736, EC 1.1.1.363, 1.1.1.49). Catalysed by glucose-6-phosphate 1-dehydrogenase: zwf (P8627_14875). Alternatively: beta-D-Glucose 6-phosphate + NAD+ <=> D-Glucono-1,5-lactone 6-phosphate + NADH + H+ (R10907, EC 1.1.1.363). Catalysed by glucose-6-phosphate 1-dehydrogenase: zwf.
2) D-Glucono-1,5-lactone 6-phosphate => 6-Phospho-D-gluconate. D-Glucono-1,5-lactone 6-phosphate + H2O <=> 6-Phospho-D-gluconate (R02035, EC 3.1.1.31). Catalysed by 6-phosphogluconolactonase: pgl (P8627_14880).
3) 6-Phospho-D-gluconate => D-Ribulose 5-phosphate. 6-Phospho-D-gluconate + NADP+ <=> D-Ribulose 5-phosphate + CO2 + NADPH + H+ (R01528, EC 1.1.1.44). Catalysed by 6-phosphogluconate dehydrogenase: gndA (P8627_04195). Alternatively: 6-Phospho-D-gluconate + NAD+ <=> D-Ribulose 5-phosphate + CO2 + NADH + H+ (R10221, EC 1.1.1.343). Catalysed by 6-phosphogluconate dehydrogenase: gndA.
4) D-Ribulose 5-phosphate <=> D-Xylulose 5-phosphate (R01529, EC 5.1.3.1). Catalysed by ribulose-phosphate 3-epimerase: rpe (P8627_01930).
5) From the product of step 3: D-Ribulose 5-phosphate <=> D-Ribose 5-phosphate. D-Ribose 5-phosphate <=> D-Ribulose 5-phosphate (R01056, EC 5.3.1.6). Catalysed by ribose 5-phosphate isomerase A: rpiA (P8627_05530); ribose 5-phosphate isomerase B: rpiB (P8627_10120).
6) D-Ribose 5-phosphate + D-Xylulose 5-phosphate <=> Sedoheptulose 7-phosphate + D-Glyceraldehyde 3-phosphate. Sedoheptulose 7-phosphate + D-Glyceraldehyde 3-phosphate <=> D-Ribose 5-phosphate + D-Xylulose 5-phosphate (R01641, EC 2.2.1.1). Catalysed by transketolase: tkt (P8627_15345).
7) Sedoheptulose 7-phosphate + D-Glyceraldehyde 3-phosphate <=> D-Erythrose 4-phosphate + D-Fructose 6-phosphate (R08575, EC 2.2.1.2). Catalysed by transaldolase: fsa (P8627_06755).
8) D-Erythrose 4-phosphate + D-Xylulose 5-phosphate <=> D-Fructose 6-phosphate + D-Glyceraldehyde 3-phosphate. D-Fructose 6-phosphate + D-Glyceraldehyde 3-phosphate <=> D-Erythrose 4-phosphate + D-Xylulose 5-phosphate (R01067, EC 2.2.1.1). Catalysed by transketolase: tkt.
9) D-Fructose 6-phosphate <=> alpha-D-Glucose 6-phosphate. alpha-D-Glucose 6-phosphate <=> D-Fructose 6-phosphate (R13199, EC 5.3.1.9). Catalysed by glucose-6-phosphate isomerase: pgi (P8627_14885).
10) alpha-D-Glucose 6-phosphate <=> beta-D-Glucose 6-phosphate (R02739, EC 5.3.1.9). Catalysed by glucose-6-phosphate isomerase: pgi.

Citrate cycle, second carbon oxidation, 2-oxoglutarate => oxaloacetate (module M00011, complete in this genome):
1) 2-Oxoglutarate + Enzyme N6-(lipoyl)lysine => [Dihydrolipoyllysine-residue succinyltransferase] S-succinyldihydrolipoyllysine. Reaction R00621 then R03316 or R01700.
2) [Dihydrolipoyllysine-residue succinyltransferase] S-succinyldihydrolipoyllysine => Succinyl-CoA + Enzyme N6-(dihydrolipoyl)lysine. Succinyl-CoA + Enzyme N6-(dihydrolipoyl)lysine <=> CoA + [Dihydrolipoyllysine-residue succinyltransferase] S-succinyldihydrolipoyllysine (R02570, EC 2.3.1.61). Catalysed by 2-oxoglutarate dehydrogenase E2 component (dihydrolipoamide succinyltransferase): odhB (P8627_07465).
3) Enzyme N6-(dihydrolipoyl)lysine => Enzyme N6-(lipoyl)lysine. Enzyme N6-(dihydrolipoyl)lysine + NAD+ <=> Enzyme N6-(lipoyl)lysine + NADH + H+ (R07618, EC 1.8.1.4). Catalysed by dihydrolipoyl dehydrogenase: lpdA (P8627_07485), lpdA (P8627_14470).
4) Succinyl-CoA <=> Succinate. ATP + Succinate + CoA <=> ADP + Orthophosphate + Succinyl-CoA (R00405, EC 6.2.1.5). Catalysed by succinyl-CoA synthetase alpha subunit: sucD (P8627_07450); succinyl-CoA synthetase beta subunit: sucC (P8627_07435).
5) Succinate <=> Fumarate. Quinone + Succinate <=> Hydroquinone + Fumarate (R02164, EC 1.3.5.1). Catalysed by succinate dehydrogenase flavoprotein subunit: sdhA (P8627_07380); succinate dehydrogenase cytochrome b subunit: sdhC (P8627_07390); succinate dehydrogenase subunit D: sdhC (P8627_09645).
6) Fumarate <=> (S)-Malate. (S)-Malate <=> Fumarate + H2O (R01082, EC 4.2.1.2). Catalysed by fumarate hydratase, class II: fumC (P8627_15555).
7) (S)-Malate <=> Oxaloacetate. (S)-Malate + NAD+ <=> Oxaloacetate + NADH + H+ (R00342, EC 1.1.1.37). Catalysed by malate dehydrogenase: mdh (P8627_07430).

Glycolysis, core module involving three-carbon compounds (module M00002, complete in this genome):
1) Glycerone phosphate <=> D-Glyceraldehyde 3-phosphate. D-Glyceraldehyde 3-phosphate <=> Glycerone phosphate (R01015, EC 5.3.1.1). Catalysed by triosephosphate isomerase (TIM): tpiA (P8627_14545).
2) D-Glyceraldehyde 3-phosphate <=> 3-Phospho-D-glyceroyl phosphate. Reaction R01061 or R01063.
3) 3-Phospho-D-glyceroyl phosphate <=> 3-Phospho-D-glycerate. Reaction R01512.
4) 3-Phospho-D-glycerate <=> 2-Phospho-D-glycerate. 2-Phospho-D-glycerate <=> 3-Phospho-D-glycerate (R01518, EC 5.4.2.12). Catalysed by 2,3-bisphosphoglycerate-independent phosphoglycerate mutase: gpmI (P8627_09145).
5) 2-Phospho-D-glycerate <=> Phosphoenolpyruvate. 2-Phospho-D-glycerate <=> Phosphoenolpyruvate + H2O (R00658, EC 4.2.1.11). Catalysed by enolase 1/2/3: eno (P8627_15865).
6) Phosphoenolpyruvate => Pyruvate. ATP + Pyruvate <=> ADP + Phosphoenolpyruvate (R00200, EC 2.7.1.40). Catalysed by pyruvate kinase: pyk (P8627_06080).

Entner-Doudoroff pathway, glucose-6P => glyceraldehyde-3P + pyruvate (module M00008, complete in this genome):
1) beta-D-Glucose 6-phosphate => D-Glucono-1,5-lactone 6-phosphate. Reaction R02736 (zwf), as in step 1 of module M00004.
2) D-Glucono-1,5-lactone 6-phosphate => 6-Phospho-D-gluconate. Reaction R02035 (pgl), as in step 2 of module M00004.
3) 6-Phospho-D-gluconate => 2-Dehydro-3-deoxy-6-phospho-D-gluconate. 6-Phospho-D-gluconate <=> 2-Dehydro-3-deoxy-6-phospho-D-gluconate + H2O (R02036, EC 4.2.1.12). Catalysed by phosphogluconate dehydratase: edd (P8627_16155).
4) 2-Dehydro-3-deoxy-6-phospho-D-gluconate <=> D-Glyceraldehyde 3-phosphate + Pyruvate (R05605, EC 4.1.2.14). Catalysed by 2-dehydro-3-deoxyphosphogluconate aldolase / (4S)-4-hydroxy-2-oxoglutarate aldolase: eda (P8627_16160).

Glycine cleavage system (module M00621, complete in this genome):
1) Glycine + Lipoylprotein <=> [Protein]-S8-aminomethyldihydrolipoyllysine + CO2 (R03425, EC 1.4.4.2). Catalysed by glycine cleavage system P protein (glycine dehydrogenase): gcvP (P8627_04570).
2) [Protein]-S8-aminomethyldihydrolipoyllysine + Tetrahydrofolate <=> Dihydrolipoylprotein + 5,10-Methylenetetrahydrofolate + Ammonia (R04125, EC 2.1.2.10). Catalysed by glycine cleavage system T protein (aminomethyltransferase): gcvT (P8627_04580).
3) Dihydrolipoylprotein => Lipoylprotein. Dihydrolipoylprotein + NAD+ <=> Lipoylprotein + NADH + H+ (R03815, EC 1.8.1.4). Catalysed by dihydrolipoyl dehydrogenase: lpdA.
4) From the substrate of step 2: Glycine + Tetrahydrofolate => Ammonia + 5,10-Methylenetetrahydrofolate. Glycine + Tetrahydrofolate + NAD+ <=> 5,10-Methylenetetrahydrofolate + Ammonia + CO2 + NADH + H+ (R01221, EC 1.4.1.27). Catalysed by glycine cleavage system P protein (glycine dehydrogenase): gcvP; dihydrolipoyl dehydrogenase: lpdA; glycine cleavage system T protein (aminomethyltransferase): gcvT; glycine cleavage system H protein: gcvH (P8627_04575).

Citrate cycle, first carbon oxidation, oxaloacetate => 2-oxoglutarate (module M00010, complete in this genome):
1) Oxaloacetate + Acetyl-CoA <=> Citrate. Citrate + CoA <=> Acetyl-CoA + H2O + Oxaloacetate (R00351, EC 2.3.3.1). Catalysed by citrate synthase: gltA (P8627_16050).
2) Citrate => Isocitrate. Citrate <=> cis-Aconitate + H2O (R01325, EC 4.2.1.3). Catalysed by aconitate hydratase A / 2-methylisocitrate dehydratase: acnA (P8627_01400). Then: Isocitrate <=> cis-Aconitate + H2O (R01900, EC 4.2.1.3). Catalysed by aconitate hydratase A / 2-methylisocitrate dehydratase: acnA. Alternatively: Citrate <=> Isocitrate (R01324, EC 4.2.1.3). Catalysed by aconitate hydratase A / 2-methylisocitrate dehydratase: acnA.
3) Isocitrate => 2-Oxoglutarate. Reaction R01899 then R00268 or R00267 or R00709.

Reductive pentose phosphate cycle (Calvin cycle) (module M00165, partly present):
1) CO2 + D-Ribulose 1,5-bisphosphate => 3-Phospho-D-glycerate. Reaction R00024.
2) 3-Phospho-D-glycerate <=> 3-Phospho-D-glyceroyl phosphate. Reaction R01512.
3) 3-Phospho-D-glyceroyl phosphate <=> D-Glyceraldehyde 3-phosphate. Reaction R01061 or R01063.
4) D-Glyceraldehyde 3-phosphate <=> Glycerone phosphate. Reaction R01015 (tpiA), as in step 1 of module M00002.
5) D-Glyceraldehyde 3-phosphate + Glycerone phosphate <=> D-Fructose 1,6-bisphosphate. Reaction R01068.
6) D-Fructose 1,6-bisphosphate => D-Fructose 6-phosphate. D-Fructose 1,6-bisphosphate + H2O <=> D-Fructose 6-phosphate + Orthophosphate (R00762, EC 3.1.3.11). Catalysed by fructose-1,6-bisphosphatase II / sedoheptulose-1,7-bisphosphatase: glpX (P8627_01360).
7) D-Fructose 6-phosphate + D-Glyceraldehyde 3-phosphate <=> D-Erythrose 4-phosphate + D-Xylulose 5-phosphate. Reaction R01067 (tkt), as in step 8 of module M00004.
8) D-Erythrose 4-phosphate + Glycerone phosphate => Sedoheptulose 1,7-bisphosphate. Reaction R01829.
9) From the product of step 7: D-Erythrose 4-phosphate + D-Fructose 6-phosphate <=> Sedoheptulose 7-phosphate + D-Glyceraldehyde 3-phosphate. Reaction R08575 (fsa), as in step 7 of module M00004.
10) From the product of step 8: Sedoheptulose 1,7-bisphosphate => Sedoheptulose 7-phosphate. Sedoheptulose 1,7-bisphosphate + H2O <=> Sedoheptulose 7-phosphate + Orthophosphate (R01845, EC 3.1.3.11, 3.1.3.37). Catalysed by fructose-1,6-bisphosphatase II / sedoheptulose-1,7-bisphosphatase: glpX.
11) Sedoheptulose 7-phosphate + D-Glyceraldehyde 3-phosphate <=> D-Ribose 5-phosphate + D-Xylulose 5-phosphate. Reaction R01641 (tkt), as in step 6 of module M00004.
12) D-Ribose 5-phosphate <=> D-Ribulose 5-phosphate. Reaction R01056 (rpiA, rpiB), as in step 5 of module M00004.
13) From the product of step 11: D-Xylulose 5-phosphate <=> D-Ribulose 5-phosphate. Reaction R01529 (rpe), as in step 4 of module M00004.
14) D-Ribulose 5-phosphate => D-Ribulose 1,5-bisphosphate. Reaction R01523.

Serine biosynthesis, glycerate-3P => serine (module M00020, partly present):
1) 3-Phospho-D-glycerate => 3-Phosphonooxypyruvate. 3-Phospho-D-glycerate + NAD+ <=> 3-Phosphonooxypyruvate + NADH + H+ (R01513, EC 1.1.1.95). Catalysed by D-3-phosphoglycerate dehydrogenase / 2-oxoglutarate reductase: serA (P8627_10725).
2) 3-Phosphonooxypyruvate => O-Phospho-L-serine. Reaction R04173.
3) O-Phospho-L-serine => L-Serine. O-Phospho-L-serine + H2O <=> L-Serine + Orthophosphate (R00582, EC 3.1.3.3). Catalysed by phosphoserine phosphatase: serB (P8627_10715).

Propanoyl-CoA metabolism, propanoyl-CoA => succinyl-CoA (module M00741, partly present):
1) Propanoyl-CoA => (S)-Methylmalonyl-CoA. Reaction R01859.
2) (S)-Methylmalonyl-CoA => (R)-Methylmalonyl-CoA. (R)-Methylmalonyl-CoA <=> (S)-Methylmalonyl-CoA (R02765, EC 5.1.99.1). Catalysed by methylmalonyl-CoA/ethylmalonyl-CoA epimerase: mce (P8627_06495).
3) (R)-Methylmalonyl-CoA <=> Succinyl-CoA (R00833, EC 5.4.99.2). Catalysed by methylmalonyl-CoA mutase: scpA (P8627_13555).

Further reactions:
Acetyl-CoA => Malonyl-CoA. ATP + Acetyl-CoA + HCO3- <=> ADP + Orthophosphate + Malonyl-CoA (R00742, EC 6.4.1.2). Catalysed by acetyl-CoA carboxylase, biotin carboxylase subunit: accC (P8627_12455); acetyl-CoA carboxylase carboxyl transferase subunit beta: accD (P8627_09250); acetyl-CoA carboxylase biotin carboxyl carrier protein: accB (P8627_12460).
Crotonoyl-CoA <=> (S)-3-Hydroxybutanoyl-CoA. (S)-3-Hydroxybutanoyl-CoA <=> Crotonoyl-CoA + H2O (R03026, EC 4.2.1.150). Catalysed by short-chain-enoyl-CoA hydratase: P8627_10640.
(S)-3-Hydroxybutanoyl-CoA <=> Acetoacetyl-CoA. (S)-3-Hydroxybutanoyl-CoA + NAD+ <=> Acetoacetyl-CoA + NADH + H+ (R01975, EC 1.1.1.35). Catalysed by 3-hydroxyacyl-CoA dehydrogenase: P8627_09500.
Acetoacetyl-CoA <=> Acetyl-CoA. 2 Acetyl-CoA <=> CoA + Acetoacetyl-CoA (R00238, EC 2.3.1.9). Catalysed by acetyl-CoA C-acetyltransferase: P8627_04645.
Crotonoyl-CoA => (2S)-Ethylmalonyl-CoA. (2S)-Ethylmalonyl-CoA + NADP+ <=> Crotonoyl-CoA + CO2 + NADPH + H+ (R09291, EC 1.3.1.85). Catalysed by crotonyl-CoA carboxylase/reductase: ccrA (P8627_07320).
(2S)-Ethylmalonyl-CoA <=> (2R)-Ethylmalonyl-CoA (R09979, EC 5.1.99.1). Catalysed by methylmalonyl-CoA/ethylmalonyl-CoA epimerase: mce.
Glyoxylate + L-Glutamate => 2-Oxoglutarate + Glycine. Glycine + 2-Oxoglutarate <=> Glyoxylate + L-Glutamate (R00372, EC 2.6.1.44). Catalysed by alanine-glyoxylate transaminase / serine-glyoxylate transaminase / serine-pyruvate transaminase: P8627_12185.
Glyoxylate => Glycine. L-Alanine + Glyoxylate <=> Pyruvate + Glycine (R00369, EC 2.6.1.44). Catalysed by alanine-glyoxylate transaminase / serine-glyoxylate transaminase / serine-pyruvate transaminase: P8627_12185.
L-Serine + Glyoxylate <=> Hydroxypyruvate + Glycine (R00588, EC 2.6.1.45). Catalysed by alanine-glyoxylate transaminase / serine-glyoxylate transaminase / serine-pyruvate transaminase: P8627_12185.
10-Formyltetrahydrofolate => 5,10-Methenyltetrahydrofolate. 5,10-Methenyltetrahydrofolate + H2O <=> 10-Formyltetrahydrofolate + H+ (R01655, EC 3.5.4.9). Catalysed by methylenetetrahydrofolate dehydrogenase (NADP+) / methenyltetrahydrofolate cyclohydrolase: folD (P8627_03695).
5,10-Methenyltetrahydrofolate => 5,10-Methylenetetrahydrofolate. 5,10-Methylenetetrahydrofolate + NADP+ <=> 5,10-Methenyltetrahydrofolate + NADPH (R01220, EC 1.5.1.5). Catalysed by methylenetetrahydrofolate dehydrogenase (NADP+) / methenyltetrahydrofolate cyclohydrolase: folD.
(S)-Malate <=> Pyruvate + CO2. (S)-Malate + NADP+ <=> Pyruvate + CO2 + NADPH + H+ (R00216, EC 1.1.1.40). Catalysed by malate dehydrogenase (oxaloacetate-decarboxylating)(NADP+): P8627_08585.
L-Serine => O-Acetyl-L-serine. L-Serine + Acetyl-CoA <=> O-Acetyl-L-serine + CoA (R00586, EC 2.3.1.30). Catalysed by serine O-acetyltransferase: cysE (P8627_15285).
(Z)-But-2-ene-1,2,3-tricarboxylate <=> (2S,3R)-3-Hydroxybutane-1,2,3-tricarboxylate. (2S,3R)-3-Hydroxybutane-1,2,3-tricarboxylate <=> (Z)-But-2-ene-1,2,3-tricarboxylate + H2O (R04425, EC 4.2.1.99). Catalysed by aconitate hydratase A / 2-methylisocitrate dehydratase: acnA.
Pyruvate => Acetyl-CoA. Pyruvate + CoA + NAD+ <=> Acetyl-CoA + CO2 + NADH + H+ (R00209, EC 1.2.1.104). Catalysed by pyruvate dehydrogenase E1 component subunit alpha: pdhA (P8627_15305); dihydrolipoyl dehydrogenase: lpdA.
2-Oxoglutarate => Succinyl-CoA. 2-Oxoglutarate + CoA + NAD+ <=> Succinyl-CoA + CO2 + NADH + H+ (R08549, EC 1.2.1.105). Catalysed by dihydrolipoyl dehydrogenase: lpdA; 2-oxoglutarate dehydrogenase E2 component (dihydrolipoamide succinyltransferase): odhB.
alpha-D-Glucose 6-phosphate <=> beta-D-Fructose 6-phosphate (R02740, EC 5.3.1.9). Catalysed by glucose-6-phosphate isomerase: pgi.
Formate => CO2. Formate + NAD+ <=> H+ + CO2 + NADH (R00519, EC 1.17.1.9). Catalysed by formate dehydrogenase major subunit: fdhF (P8627_11530).
Formaldehyde => Formate. S-Formylglutathione + H2O <=> Formate + Glutathione (R00527, EC 3.1.2.12). Catalysed by S-formylglutathione hydrolase: fghA (P8627_09340).
Formaldehyde => Formate. S-(Hydroxymethyl)glutathione + NAD+ <=> S-Formylglutathione + NADH + H+ (R06983, EC 1.1.1.284). Catalysed by S-(hydroxymethyl)glutathione dehydrogenase / alcohol dehydrogenase: P8627_09050.

Modules complete in this genome:
Cysteine biosynthesis, serine => cysteine (M00021)
Citrate cycle, first carbon oxidation, oxaloacetate => 2-oxoglutarate (M00010)
Citrate cycle, second carbon oxidation, 2-oxoglutarate => oxaloacetate (M00011)
Glycolysis, core module involving three-carbon compounds (M00002)
Pentose phosphate pathway (Pentose phosphate cycle) (M00004)
Pentose phosphate pathway, oxidative phase, glucose-6P => ribulose-5P (M00006)
Glycolysis (Embden-Meyerhof pathway), glucose => pyruvate (M00001)
Pentose phosphate pathway, non-oxidative phase, fructose-6P => ribose-5P (M00007)
Entner-Doudoroff pathway, glucose-6P => glyceraldehyde-3P + pyruvate (M00008)
Glycine cleavage system (M00621)
CAM (Crassulacean acid metabolism), light (M00169)
